Pathway: Metabolic pathways - Microvirga ossetica (part 6 of 9)
KEGG pathway moc01100
Organism: Microvirga ossetica (Prokaryotes > Bacteria > Alphaproteobacteria > Microvirga)
Projected from a reference pathway through KEGG orthologs, so not all of it need apply to this organism.

## Further reactions
L-Threonine <=> 2-Oxobutanoate. L-Threonine <=> 2-Oxobutanoate + Ammonia (R00996, EC 4.3.1.19). Catalysed by threonine dehydratase: BB934_01455, BB934_13260, BB934_19815, BB934_24620, BB934_26910, BB934_34535, BB934_37465.
S-Adenosyl-L-homocysteine <=> S-Ribosyl-L-homocysteine. S-Adenosyl-L-homocysteine + H2O <=> S-Ribosyl-L-homocysteine + Adenine (R00194, EC 3.2.2.9). Catalysed by adenosylhomocysteine nucleosidase: BB934_33335.
L-Cystathionine <=> L-Cysteine. L-Cystathionine + H2O <=> L-Cysteine + Ammonia + 2-Oxobutanoate (R01001, EC 4.4.1.1). Catalysed by cystathionine gamma-lyase: BB934_02755.
7,8-Dihydroneopterin 3'-triphosphate <=> 6-Pyruvoyltetrahydropterin. 7,8-Dihydroneopterin 3'-triphosphate <=> 6-Pyruvoyltetrahydropterin + Triphosphate (R04286, EC 4.2.3.12). Catalysed by 6-pyruvoyltetrahydropterin/6-carboxytetrahydropterin synthase: BB934_11630, BB934_43240.
L-Tyrosine <=> Tyramine. L-Tyrosine <=> Tyramine + CO2 (R00736, EC 4.1.1.28). Catalysed by aromatic-L-amino-acid/L-tryptophan decarboxylase: BB934_25625, BB934_44785.
Ammonia <=> L-Glutamine. ATP + L-Glutamate + Ammonia <=> ADP + Orthophosphate + L-Glutamine (R00253, EC 6.3.1.2). Catalysed by glutamine synthetase: BB934_01530, BB934_07260, BB934_40490.
(2R)-3-Sulfolactate <=> 3-Sulfopyruvate. (2R)-3-Sulfolactate + NAD+ <=> 3-Sulfopyruvate + NADH + H+ (R07136, EC 1.1.1.37). Catalysed by malate dehydrogenase: BB934_14045.
3-Oxopropanoate <=> Acetyl-CoA. 3-Oxopropanoate + CoA + NAD+ <=> Acetyl-CoA + CO2 + NADH + H+ (R00705, EC 1.2.1.18, 1.2.1.27). Catalysed by malonate-semialdehyde dehydrogenase (acetylating) / methylmalonate-semialdehyde dehydrogenase: BB934_10705.
3-Oxopropanoate <=> Acetyl-CoA. 3-Oxopropanoate + CoA + NADP+ <=> Acetyl-CoA + CO2 + NADPH + H+ (R00706, EC 1.2.1.18). Catalysed by malonate-semialdehyde dehydrogenase (acetylating) / methylmalonate-semialdehyde dehydrogenase: BB934_10705.
O-Phospho-L-homoserine <=> L-Threonine. O-Phospho-L-homoserine + H2O <=> L-Threonine + Orthophosphate (R01466, EC 4.2.3.1). Catalysed by threonine synthase: BB934_06045, BB934_30645.
Nitrate <=> Nitrite. 2 Ferrocytochrome + Nitrate <=> 2 Ferricytochrome + Nitrite + H2O (R03071, EC 1.9.6.1). Catalysed by nitrate reductase (cytochrome): BB934_30935.
L-Ribulose 5-phosphate <=> D-Xylulose 5-phosphate (R05850, EC 5.1.3.4). Catalysed by L-ribulose-5-phosphate 4-epimerase: araD (BB934_25380).
Uracil <=> (Z)-3-Ureidoacrylate peracid. Uracil + Reduced FMN + Oxygen <=> (Z)-3-Ureidoacrylate peracid + FMN (R09936, EC 1.14.99.46). Catalysed by flavin reductase: BB934_20480.
3-Aminopropanal <=> beta-Alanine. 3-Aminopropanal + NAD+ + H2O <=> beta-Alanine + NADH + H+ (R00904, EC 1.2.1.3). Catalysed by aldehyde dehydrogenase (NAD+): BB934_22530, BB934_23695, BB934_36160, BB934_41980.
UDP-N-acetyl-alpha-D-glucosamine <=> UDP-N-acetyl-2-amino-2-deoxy-D-glucuronate. UDP-N-acetyl-alpha-D-glucosamine + 2 NAD+ + H2O <=> UDP-N-acetyl-2-amino-2-deoxy-D-glucuronate + 2 NADH + 2 H+ (R00421, EC 1.1.1.136). Catalysed by UDP-N-acetyl-D-glucosamine dehydrogenase: BB934_05320.
1D-myo-Inositol 3-phosphate <=> myo-Inositol. 1D-myo-Inositol 3-phosphate + H2O <=> myo-Inositol + Orthophosphate (R01187, EC 3.1.3.25). Catalysed by myo-inositol-1(or 4)-monophosphatase: BB934_02480, BB934_06590, BB934_07210, BB934_08805.
gamma-L-Glutamylputrescine <=> gamma-Glutamyl-gamma-aminobutyraldehyde. gamma-L-Glutamylputrescine + H2O + Oxygen <=> gamma-Glutamyl-gamma-aminobutyraldehyde + Ammonia + Hydrogen peroxide (R07415, EC 1.4.3.-). Catalysed by gamma-glutamylputrescine oxidase: BB934_24680.
5-Hydroxy-L-tryptophan <=> Serotonin. 5-Hydroxy-L-tryptophan <=> Serotonin + CO2 (R02701, EC 4.1.1.28). Catalysed by aromatic-L-amino-acid/L-tryptophan decarboxylase: BB934_25625, BB934_44785.
3,4-Dihydroxy-L-phenylalanine <=> Dopamine. 3,4-Dihydroxy-L-phenylalanine <=> Dopamine + CO2 (R02080, EC 4.1.1.28). Catalysed by aromatic-L-amino-acid/L-tryptophan decarboxylase: BB934_25625, BB934_44785.
D-Galactose <=> alpha-D-Galactose (R10619, EC 5.1.3.3). Catalysed by aldose 1-epimerase: BB934_10570, BB934_11255, BB934_37995.
2-Oxo-2,3-dihydrofuran-5-acetate <=> 3-Oxoadipate. 2-Oxo-2,3-dihydrofuran-5-acetate + H2O <=> 3-Oxoadipate (R02991, EC 3.1.1.24). Catalysed by 3-oxoadipate enol-lactonase: BB934_00330, BB934_24125; 3-oxoadipate enol-lactonase / 4-carboxymuconolactone decarboxylase: BB934_22175.
1-Acyl-sn-glycerol 3-phosphate <=> Phosphatidate. Phosphatidate + CoA <=> 1-Acyl-sn-glycerol 3-phosphate + Acyl-CoA (R02241, EC 2.3.1.51). Catalysed by 1-acyl-sn-glycerol-3-phosphate acyltransferase: BB934_09935, BB934_14540.
4-Amino-5-hydroxymethyl-2-methylpyrimidine diphosphate + 4-Methyl-5-(2-phosphooxyethyl)thiazole <=> Thiamin monophosphate. 4-Amino-5-hydroxymethyl-2-methylpyrimidine diphosphate + 4-Methyl-5-(2-phosphooxyethyl)thiazole <=> Diphosphate + Thiamin monophosphate (R03223, EC 2.5.1.3). Catalysed by thiamine-phosphate pyrophosphorylase: BB934_08795.
Prephenate <=> 3-(4-Hydroxyphenyl)pyruvate. Prephenate + NAD+ <=> 3-(4-Hydroxyphenyl)pyruvate + CO2 + NADH + H+ (R01728, EC 1.3.1.12). Catalysed by cyclohexadieny/prephenate dehydrogenase: BB934_14520.
Succinate semialdehyde <=> Succinate. Succinate semialdehyde + NAD+ + H2O <=> Succinate + NADH + H+ (R00713, EC 1.2.1.16). Catalysed by succinate-semialdehyde dehydrogenase / glutarate-semialdehyde dehydrogenase: BB934_02675, gabD.
Succinate semialdehyde <=> Succinate. Succinate semialdehyde + NADP+ + H2O <=> Succinate + NADPH + H+ (R00714, EC 1.2.1.16, 1.2.1.79). Catalysed by succinate-semialdehyde dehydrogenase / glutarate-semialdehyde dehydrogenase: BB934_02675, gabD.
L-Ornithine <=> D-Ornithine (R00672, EC 5.1.1.10). Catalysed by amino-acid racemase: BB934_07320.
L-Arogenate <=> L-Phenylalanine. L-Arogenate <=> L-Phenylalanine + H2O + CO2 (R00691, EC 4.2.1.51). Catalysed by prephenate dehydratase: BB934_17510.
Methanol <=> Formaldehyde. Methanol + 2 Ferricytochrome cL <=> Formaldehyde + 2 Ferrocytochrome cL + 2 H+ (R01146, EC 1.1.2.10). Catalysed by lanthanide-dependent methanol dehydrogenase: BB934_29530.
Hexadecanoic acid <=> Palmitoyl-CoA. ATP + Hexadecanoic acid + CoA <=> AMP + Palmitoyl-CoA + Diphosphate (R01280, EC 6.2.1.3). Catalysed by long-chain-fatty-acid---CoA ligase: BB934_18530, BB934_22950.
Ubiquinone + NADH + H+ => Ubiquinol + NAD+. Ubiquinone + NADH + H+ + 4 H+ <=> Ubiquinol + NAD+ + 4 H+ (R11945, EC 7.1.1.2). Catalysed by NADH-quinone oxidoreductase subunit A: BB934_27025; NADH-quinone oxidoreductase subunit B: BB934_27030; NADH-quinone oxidoreductase subunit C: BB934_27035; NADH-quinone oxidoreductase subunit D: BB934_27040; NADH-quinone oxidoreductase subunit E: BB934_27045; NADH-quinone oxidoreductase subunit F: BB934_27050; NADH-quinone oxidoreductase subunit G: BB934_27055; NADH-quinone oxidoreductase subunit H: BB934_27060; NADH-quinone oxidoreductase subunit I: BB934_27065; NADH-quinone oxidoreductase subunit J: BB934_27070; NADH-quinone oxidoreductase subunit K: BB934_27075; NADH-quinone oxidoreductase subunit L: BB934_27080; NADH-quinone oxidoreductase subunit M: BB934_27085; NADH-quinone oxidoreductase subunit N: BB934_27090.
D-Ribose 5-phosphate <=> 5-Phospho-alpha-D-ribose 1-diphosphate. ATP + D-Ribose 5-phosphate <=> AMP + 5-Phospho-alpha-D-ribose 1-diphosphate (R01049, EC 2.7.6.1). Catalysed by ribose-phosphate pyrophosphokinase: BB934_18185.
Salicylate <=> 2,5-Dihydroxybenzoate. Salicylate + NADH + Oxygen + H+ <=> 2,5-Dihydroxybenzoate + NAD+ + H2O (R07709, EC 1.14.13.172). Catalysed by naphthalene 1,2-dioxygenase ferredoxin reductase component: BB934_42075.
Salicylate <=> 2,5-Dihydroxybenzoate. Salicylate + NADPH + Oxygen + H+ <=> 2,5-Dihydroxybenzoate + NADP+ + H2O (R07710, EC 1.14.13.172). Catalysed by naphthalene 1,2-dioxygenase ferredoxin reductase component: BB934_42075.
2-Oxoadipate <=> Glutaryl-CoA. 2-Oxoadipate + CoA + NAD+ <=> Glutaryl-CoA + CO2 + NADH + H+ (R01933, EC 1.2.1.-). Catalysed by dihydrolipoyl dehydrogenase: BB934_14075, BB934_16045, BB934_27355, BB934_33620; 2-oxoglutarate dehydrogenase E2 component (dihydrolipoamide succinyltransferase): BB934_14070.
3-Dehydroshikimate <=> 3,4-Dihydroxybenzoate. 3-Dehydroshikimate <=> 3,4-Dihydroxybenzoate + H2O (R01627, EC 4.2.1.118). Catalysed by 3-dehydroshikimate dehydratase: BB934_22155.
6-Deoxy-6-sulfo-D-fructose <=> 6-Deoxy-6-sulfo-D-fructose 1-phosphate. ATP + 6-Deoxy-6-sulfo-D-fructose <=> ADP + 6-Deoxy-6-sulfo-D-fructose 1-phosphate (R10970, EC 2.7.1.184). Catalysed by sulfofructose kinase: BB934_24920.
Malonyl-[acyl-carrier protein] + Hexadecanoyl-[acp] <=> 3-Oxostearoyl-[acp]. Hexadecanoyl-[acp] + Malonyl-[acyl-carrier protein] <=> 3-Oxostearoyl-[acp] + Acyl-carrier protein + CO2 (R07762, EC 2.3.1.179, 2.3.1.41). Catalysed by 3-oxoacyl-[acyl-carrier-protein] synthase I: BB934_12475; 3-oxoacyl-[acyl-carrier-protein] synthase II: BB934_13325, BB934_13330, BB934_22685.
3-Oxostearoyl-[acp] <=> (3R)-3-Hydroxyoctadecanoyl-[acyl-carrier protein]. 3-Oxostearoyl-[acp] + NADPH + H+ <=> (3R)-3-Hydroxyoctadecanoyl-[acyl-carrier protein] + NADP+ (R07763, EC 1.1.1.100). Catalysed by 3-oxoacyl-[acyl-carrier protein] reductase: BB934_13335, BB934_15165, BB934_16705, fabG, BB934_22675, BB934_34420, BB934_36150, BB934_40050, BB934_40350, BB934_43695.
(3R)-3-Hydroxyoctadecanoyl-[acyl-carrier protein] <=> (2E)-Octadecenoyl-[acp]. (3R)-3-Hydroxyoctadecanoyl-[acyl-carrier protein] <=> (2E)-Octadecenoyl-[acp] + H2O (R07764, EC 2.3.1.-, 4.2.1.-). Catalysed by 3-hydroxyacyl-[acyl-carrier-protein] dehydratase: BB934_13320, BB934_27200.
(2E)-Octadecenoyl-[acp] <=> Octadecanoyl-[acyl-carrier protein]. (2E)-Octadecenoyl-[acp] + NADH + H+ <=> Octadecanoyl-[acyl-carrier protein] + NAD+ (R07765, EC 1.3.1.9). Catalysed by enoyl-[acyl-carrier protein] reductase I: BB934_05545, BB934_12480, BB934_24245.
Retinol <=> Retinal. Retinol + NAD+ <=> Retinal + NADH + H+ (R02124, EC 1.1.1.1). Catalysed by alcohol dehydrogenase: BB934_06655; S-(hydroxymethyl)glutathione dehydrogenase / alcohol dehydrogenase: BB934_11055, BB934_29590.
CoA <=> Acyl-carrier protein. CoA + Apo-[acyl-carrier protein] <=> Adenosine 3',5'-bisphosphate + Acyl-carrier protein (R01625, EC 2.7.8.7, 2.7.8.-). Catalysed by holo-[acyl-carrier protein] synthase: BB934_26855; 4'-phosphopantetheinyl transferase: BB934_00600.
Pantetheine 4'-phosphate <=> Dephospho-CoA. Dephospho-CoA + H2O <=> Pantetheine 4'-phosphate + AMP (R03036, EC 3.6.1.9). Catalysed by nucleoside triphosphate diphosphatase: BB934_00020.
Acetyl-CoA <=> Malonyl-CoA. Malonyl-CoA <=> Acetyl-CoA + CO2 (R00233, EC 4.1.1.9). Catalysed by malonyl-CoA decarboxylase: BB934_44745.
Acetoacetyl-CoA <=> Acetoacetate. Succinyl-CoA + Acetoacetate <=> Succinate + Acetoacetyl-CoA (R00410, EC 2.8.3.5). Catalysed by 3-oxoacid CoA-transferase subunit A: BB934_02180, BB934_22180, BB934_22830; 3-oxoacid CoA-transferase subunit B: BB934_02175, BB934_22185, BB934_22835.
Acetoacetyl-CoA <=> (S)-3-Hydroxybutanoyl-CoA. (S)-3-Hydroxybutanoyl-CoA + NADP+ <=> Acetoacetyl-CoA + NADPH + H+ (R01976, EC 1.1.1.157). Catalysed by 3-hydroxybutyryl-CoA dehydrogenase: BB934_09490.
(S)-3-Hydroxybutanoyl-CoA <=> (R)-3-Hydroxybutanoyl-CoA (R03276, EC 5.1.2.3). Catalysed by 3-hydroxyacyl-CoA dehydrogenase / enoyl-CoA hydratase / 3-hydroxybutyryl-CoA epimerase: BB934_07640.
(R)-3-Hydroxybutanoyl-CoA <=> Poly-beta-hydroxybutyrate. n (R)-3-Hydroxybutanoyl-CoA <=> Poly-beta-hydroxybutyrate + n CoA (R04254, EC 2.3.1.304). Catalysed by poly[(R)-3-hydroxyalkanoate] polymerase subunit PhaC: BB934_01260, BB934_27485, BB934_33640, BB934_33695, BB934_39285.
Poly-beta-hydroxybutyrate <=> (R)-3-((R)-3-Hydroxybutanoyloxy)butanoate. Poly-beta-hydroxybutyrate + H2O <=> Poly[(R)-3-hydroxybutanoate]x + (R)-3-((R)-3-Hydroxybutanoyloxy)butanoate (R05118, EC 3.1.1.75). Catalysed by poly(3-hydroxybutyrate) depolymerase: BB934_11805.
(R)-3-((R)-3-Hydroxybutanoyloxy)butanoate <=> (R)-3-Hydroxybutanoate. (R)-3-((R)-3-Hydroxybutanoyloxy)butanoate + H2O <=> 2 (R)-3-Hydroxybutanoate (R00048, EC 3.1.1.22). Catalysed by hydroxybutyrate-dimer hydrolase: BB934_26055, BB934_42265.
3-Oxopropanoate <=> beta-Alanine. L-Alanine + 3-Oxopropanoate <=> Pyruvate + beta-Alanine (R00907, EC 2.6.1.18). Catalysed by beta-alanine--pyruvate transaminase: BB934_06740.
Propanoyl-CoA <=> Propanoyl phosphate. Propanoyl-CoA + Orthophosphate <=> Propanoyl phosphate + CoA (R00921, EC 2.3.1.8). Catalysed by phosphate acetyltransferase: BB934_24225, BB934_32990.
Methylmalonate <=> (R)-Methylmalonyl-CoA. Methylmalonate + CoA + ATP <=> (R)-Methylmalonyl-CoA + AMP + Diphosphate (R03383, EC 6.2.1.-). Catalysed by malonyl-CoA/methylmalonyl-CoA synthetase: BB934_44750.
Propanoyl-CoA <=> 2-Methylacetoacetyl-CoA. Propanoyl-CoA + Acetyl-CoA <=> CoA + 2-Methylacetoacetyl-CoA (R00927, EC 2.3.1.16). Catalysed by acetyl-CoA acyltransferase: BB934_36935.
Propanoyl-CoA <=> Enzyme N6-(S-propyldihydrolipoyl)lysine. Propanoyl-CoA + Enzyme N6-(dihydrolipoyl)lysine <=> CoA + Enzyme N6-(S-propyldihydrolipoyl)lysine (R10998, EC 2.3.1.168). Catalysed by 2-oxoisovalerate dehydrogenase E2 component (dihydrolipoyl transacylase): BB934_16040.
2-Chloro-3-oxoadipate <=> 2,5-Dichloro-4-oxohex-2-enedioate. 2,5-Dichloro-4-oxohex-2-enedioate + 2 NADH + 2 H+ <=> 2-Chloro-3-oxoadipate + Hydrochloric acid + 2 NAD+ (R06848, EC 1.3.1.32). Catalysed by maleylacetate reductase: BB934_02280.
2,5-Dichloro-4-oxohex-2-enedioate <=> 2,5-Dichloro-carboxymethylenebut-2-en-4-olide. 2,5-Dichloro-carboxymethylenebut-2-en-4-olide + H2O <=> 2,5-Dichloro-4-oxohex-2-enedioate (R06835, EC 3.1.1.45). Catalysed by carboxymethylenebutenolidase: BB934_10560, BB934_11610, BB934_26655.
Fumarate <=> L-Aspartate. L-Aspartate <=> Fumarate + Ammonia (R00490, EC 4.3.1.1). Catalysed by aspartate ammonia-lyase: BB934_37775.
L-Glutamate <=> L-Glutamine. L-Glutamine + H2O <=> L-Glutamate + Ammonia (R00256, EC 3.5.1.2, 6.3.5.5). Catalysed by glutaminase: BB934_03440, BB934_07870; carbamoyl-phosphate synthase large subunit: BB934_18575; carbamoyl-phosphate synthase small subunit: BB934_18610; phosphoribosylformylglycinamidine synthase subunit PurQ / glutaminase: BB934_09405.
L-Glutamate <=> D-Glutamate (R00260, EC 5.1.1.3). Catalysed by glutamate racemase: BB934_20385.
2-Oxoglutarate <=> L-Glutamate. 2 L-Glutamate + NADP+ <=> L-Glutamine + 2-Oxoglutarate + NADPH + H+ (R00114, EC 1.4.1.13). Catalysed by glutamate synthase (NADPH) large chain: BB934_09080; glutamate synthase (NADPH) small chain: gltD.
L-Glutamate <=> (S)-1-Pyrroline-5-carboxylate. (S)-1-Pyrroline-5-carboxylate + NAD+ + 2 H2O <=> L-Glutamate + NADH + H+ (R00707, EC 1.2.1.88). Catalysed by RHH-type transcriptional regulator, proline utilization regulon repressor / proline dehydrogenase / delta 1-pyrroline-5-carboxylate dehydrogenase: BB934_14130.
2-Oxoglutarate <=> L-Glutamate. L-Glutamate + NAD+ + H2O <=> 2-Oxoglutarate + Ammonia + NADH + H+ (R00243, EC 1.4.1.2). Catalysed by glutamate dehydrogenase: BB934_13500.
Glyoxylate <=> Glycolate. Glycolate + NADP+ <=> Glyoxylate + NADPH + H+ (R00465, EC 1.1.1.79). Catalysed by glyoxylate/hydroxypyruvate reductase: BB934_17405, BB934_41970.
(4R)-4-Hydroxy-2-oxoglutarate <=> L-erythro-4-Hydroxyglutamate. L-erythro-4-Hydroxyglutamate + 2-Oxoglutarate <=> (4R)-4-Hydroxy-2-oxoglutarate + L-Glutamate (R05052, EC 2.6.1.1). Catalysed by aspartate aminotransferase: BB934_18510, BB934_31970, BB934_41795.
L-erythro-4-Hydroxyglutamate <=> L-1-Pyrroline-3-hydroxy-5-carboxylate. L-1-Pyrroline-3-hydroxy-5-carboxylate + NAD+ + 2 H2O <=> L-erythro-4-Hydroxyglutamate + NADH + H+ (R04444, EC 1.2.1.88). Catalysed by RHH-type transcriptional regulator, proline utilization regulon repressor / proline dehydrogenase / delta 1-pyrroline-5-carboxylate dehydrogenase: BB934_14130.
L-erythro-4-Hydroxyglutamate <=> L-1-Pyrroline-3-hydroxy-5-carboxylate. L-1-Pyrroline-3-hydroxy-5-carboxylate + NADP+ + 2 H2O <=> L-erythro-4-Hydroxyglutamate + NADPH + H+ (R04445, EC 1.2.1.88). Catalysed by RHH-type transcriptional regulator, proline utilization regulon repressor / proline dehydrogenase / delta 1-pyrroline-5-carboxylate dehydrogenase: BB934_14130.
L-erythro-4-Hydroxyglutamate <=> L-4-Hydroxyglutamate semialdehyde. L-erythro-4-Hydroxyglutamate + NADH + H+ <=> L-4-Hydroxyglutamate semialdehyde + NAD+ + H2O (R05051, EC 1.2.1.88). Catalysed by RHH-type transcriptional regulator, proline utilization regulon repressor / proline dehydrogenase / delta 1-pyrroline-5-carboxylate dehydrogenase: BB934_14130.
(4R)-4-Hydroxy-2-oxoglutarate <=> L-erythro-4-Hydroxyglutamate. D-Aspartate + (4R)-4-Hydroxy-2-oxoglutarate <=> Oxaloacetate + L-erythro-4-Hydroxyglutamate (R05053, EC 2.6.1.21). Catalysed by D-alanine transaminase: BB934_17730.
Glyoxylate <=> Glycolate. Glycolate + Acceptor <=> Glyoxylate + Reduced acceptor (R00476, EC 1.1.99.14). Catalysed by glycolate dehydrogenase FAD-linked subunit: BB934_06925; glycolate dehydrogenase FAD-binding subunit: BB934_06920; glycolate dehydrogenase iron-sulfur subunit: BB934_06910.
Glycolaldehyde <=> Glycolate. Glycolaldehyde + NAD+ + H2O <=> Glycolate + NADH + H+ (R01333, EC 1.2.1.21). Catalysed by lactaldehyde dehydrogenase / glycolaldehyde dehydrogenase: BB934_24375.
Pyridoxine <=> Pyridoxine phosphate. ATP + Pyridoxine <=> ADP + Pyridoxine phosphate (R01909, EC 2.7.1.35). Catalysed by pyridoxine kinase: BB934_19400.
Glycine <=> L-Threonine. L-Threonine <=> Glycine + Acetaldehyde (R00751, EC 4.1.2.48). Catalysed by threonine aldolase: BB934_09075.
Pyruvate <=> (S)-Lactate. (S)-Lactate + 2 Ferricytochrome c <=> Pyruvate + 2 Ferrocytochrome c + 2 H+ (R00196, EC 1.1.2.3). Catalysed by L-lactate dehydrogenase (cytochrome): BB934_44140.
Acetate <=> Acetyl-CoA. ATP + Acetate + CoA <=> ADP + Acetyl-CoA + Orthophosphate (R00229, EC 6.2.1.13). Catalysed by acetate---CoA ligase (ADP-forming): BB934_23685.
Acetate <=> Acetyl adenylate. ATP + Acetate <=> Diphosphate + Acetyl adenylate (R00316, EC 6.2.1.1). Catalysed by acetyl-CoA synthetase: BB934_13585, BB934_19325, BB934_40575.
Acetyl adenylate <=> Acetyl-CoA. Acetyl adenylate + CoA <=> AMP + Acetyl-CoA (R00236, EC 6.2.1.1). Catalysed by acetyl-CoA synthetase: BB934_13585, BB934_19325, BB934_40575.
Acetaldehyde <=> Acetate. Acetaldehyde + NAD+ + H2O <=> Acetate + NADH + H+ (R00710, EC 1.2.1.3). Catalysed by aldehyde dehydrogenase (NAD+): BB934_22530, BB934_23695, BB934_36160, BB934_41980.
Acetaldehyde <=> Acetate. Acetaldehyde + NADP+ + H2O <=> Acetate + NADPH + H+ (R00711, EC 1.2.1.-). Catalysed by aldehyde dehydrogenase: BB934_16355.
alpha-D-Ribose 1,2-cyclic phosphate 5-phosphate <=> D-Ribose 1,5-bisphosphate. alpha-D-Ribose 1,2-cyclic phosphate 5-phosphate + H2O <=> D-Ribose 1,5-bisphosphate (R10205, EC 3.1.4.55). Catalysed by phosphoribosyl 1,2-cyclic phosphate phosphodiesterase: BB934_00045.
(S)-Lactate <=> Lactoyl-CoA. Lactoyl-CoA + Propanoate <=> (S)-Lactate + Propanoyl-CoA (R01449, EC 2.8.3.1). Catalysed by propionate CoA-transferase: BB934_41260.
Methylglyoxal <=> Pyruvate. Methylglyoxal + NAD+ + H2O <=> Pyruvate + NADH + H+ (R00203, EC 1.2.1.22). Catalysed by lactaldehyde dehydrogenase / glycolaldehyde dehydrogenase: BB934_24375.
Pyruvate <=> (R)-Lactate. (R)-Lactate + 2 Ferricytochrome c <=> Pyruvate + 2 Ferrocytochrome c + 2 H+ (R00197, EC 1.1.2.4). Catalysed by D-lactate dehydrogenase (cytochrome): BB934_19235.
Acetyl phosphate <=> Acetate. Acetyl phosphate + H2O <=> Acetate + Orthophosphate (R00317, EC 3.6.1.7). Catalysed by acylphosphatase: BB934_21160.
Pyruvate <=> Acetyl-CoA. Pyruvate + CoA + NAD+ <=> Acetyl-CoA + CO2 + NADH + H+ (R00209, EC 1.2.1.104). Catalysed by pyruvate dehydrogenase E1 component subunit alpha: BB934_27335; pyruvate dehydrogenase E1 component subunit beta: BB934_27340; pyruvate dehydrogenase E1 component: BB934_13295, BB934_33630; dihydrolipoyl dehydrogenase: BB934_14075, BB934_16045, BB934_27355, BB934_33620; pyruvate dehydrogenase E2 component (dihydrolipoyllysine-residue acetyltransferase): BB934_27350, BB934_33625.
Pyruvate <=> Acetyl-CoA. Acetyl-CoA + Formate <=> CoA + Pyruvate (R00212, EC 2.3.1.54). Catalysed by formate C-acetyltransferase: BB934_24305.
Pyruvate <=> (R)-Lactate. (R)-Lactate + NAD+ <=> Pyruvate + NADH + H+ (R00704, EC 1.1.1.28). Catalysed by D-lactate dehydrogenase: BB934_24170.
Pyruvate <=> L-Cysteine. L-Cysteine + H2O <=> Hydrogen sulfide + Pyruvate + Ammonia (R00782, EC 4.4.1.1, 4.4.1.13). Catalysed by cystathionine gamma-lyase: BB934_02755; cysteine-S-conjugate beta-lyase: BB934_25435.
L-Cystine <=> Thiocysteine. L-Cystine + H2O <=> Pyruvate + Ammonia + Thiocysteine (R02408, EC 4.4.1.1, 4.4.1.13). Catalysed by cystathionine gamma-lyase: BB934_02755; cysteine-S-conjugate beta-lyase: BB934_25435.
L-Cysteate <=> 3-Sulfopyruvate. L-Cysteate + 2-Oxoglutarate <=> 3-Sulfopyruvate + L-Glutamate (R02433, EC 2.6.1.1). Catalysed by aspartate aminotransferase: BB934_18510, BB934_31970, BB934_41795.
Pyruvate <=> D-Alanine. D-Alanine + 2-Oxoglutarate <=> Pyruvate + D-Glutamate (R01148, EC 2.6.1.21). Catalysed by D-alanine transaminase: BB934_17730.
D-Alanine <=> D-Alanyl-D-alanine. ATP + 2 D-Alanine <=> ADP + Orthophosphate + D-Alanyl-D-alanine (R01150, EC 6.3.2.4). Catalysed by D-alanine-D-alanine ligase: BB934_19085, BB934_22705.
Pyruvate <=> D-Alanine. D-Amino acid + Pyruvate <=> 2-Oxo acid + D-Alanine (R01344, EC 2.6.1.21). Catalysed by D-alanine transaminase: BB934_17730.
Pyruvate <=> Mercaptopyruvate. Mercaptopyruvate + Thioredoxin <=> Hydrogen sulfide + Pyruvate + Thioredoxin disulfide (R03105, EC 2.8.1.2). Catalysed by thiosulfate/3-mercaptopyruvate sulfurtransferase: sseA (BB934_25460).
L-Cysteine <=> D-Cysteine (R00903, EC 5.1.1.10). Catalysed by amino-acid racemase: BB934_07320.
Pyruvate <=> Acetate. Pyruvate + Ubiquinone + H2O <=> Acetate + Ubiquinol + CO2 (R03145, EC 1.2.5.1). Catalysed by pyruvate dehydrogenase (quinone): BB934_13180.
3-Sulfinylpyruvate <=> 3-Sulfino-L-alanine. 3-Sulfino-L-alanine + 2-Oxoglutarate <=> 3-Sulfinylpyruvate + L-Glutamate (R02619, EC 2.6.1.1). Catalysed by aspartate aminotransferase: BB934_18510, BB934_31970, BB934_41795.
L-Cysteine + [Enzyme]-cysteine <=> [Enzyme]-S-sulfanylcysteine. [Enzyme]-cysteine + L-Cysteine <=> [Enzyme]-S-sulfanylcysteine + L-Alanine (R07460, EC 2.8.1.7). Catalysed by cysteine desulfurase: BB934_01600, BB934_45245.
Mercaptopyruvate <=> L-Cysteine. L-Cysteine + 2-Oxoglutarate <=> Mercaptopyruvate + Glutamate (R00896, EC 2.6.1.1). Catalysed by aspartate aminotransferase: BB934_18510, BB934_31970, BB934_41795.
Phosphoenolpyruvate <=> Pyruvate. Nucleoside triphosphate + Pyruvate <=> NDP + Phosphoenolpyruvate (R02320, EC 2.7.1.40). Catalysed by pyruvate kinase: BB934_09020.
Oxaloacetate <=> L-Aspartate. L-Aspartate + H2O + Oxygen <=> Oxaloacetate + Ammonia + Hydrogen peroxide (R00357, EC 1.4.3.16). Catalysed by L-aspartate oxidase: BB934_43625.
Glyoxylate <=> Glycolate. Glycolate + NAD+ <=> Glyoxylate + NADH + H+ (R00717, EC 1.1.1.26, 1.1.1.29). Catalysed by glyoxylate reductase: BB934_12450; glycerate dehydrogenase: BB934_30565.
2-Oxoglutarate <=> Succinyl-CoA. 2-Oxoglutarate + CoA + NAD+ <=> Succinyl-CoA + CO2 + NADH + H+ (R08549, EC 1.2.1.105). Catalysed by 2-oxoglutarate dehydrogenase E1 component: BB934_14060; dihydrolipoyl dehydrogenase: BB934_14075, BB934_16045, BB934_27355, BB934_33620; 2-oxoglutarate dehydrogenase E2 component (dihydrolipoamide succinyltransferase): BB934_14070.
D-Glutamate <=> D-Glutamine. D-Glutamine + H2O <=> D-Glutamate + Ammonia (R01579, EC 3.5.1.2). Catalysed by glutaminase: BB934_03440, BB934_07870; phosphoribosylformylglycinamidine synthase subunit PurQ / glutaminase: BB934_09405.
L-Glutamine <=> D-Glutamine (R00579, EC 5.1.1.10). Catalysed by amino-acid racemase: BB934_07320.
5'-Methylthioadenosine <=> 5'-S-Methyl-5'-thioinosine. 5'-Methylthioadenosine + H2O <=> 5'-S-Methyl-5'-thioinosine + Ammonia (R09660, EC 3.5.4.31). Catalysed by 5-methylthioadenosine/S-adenosylhomocysteine deaminase: BB934_00935, BB934_24705, BB934_24715.
Succinate semialdehyde <=> 2,4-Dihydroxyhept-2-enedioate. Succinate semialdehyde + Pyruvate <=> 2,4-Dihydroxyhept-2-enedioate (R01647, EC 4.1.2.52). Catalysed by 4-hydroxy-2-oxoheptanedioate aldolase: BB934_02670, BB934_09380, BB934_10090, BB934_16085, BB934_36335.
2-Hydroxy-6-oxoocta-2,4,7-trienoate <=> 3-Vinylcatechol. 3-Vinylcatechol + Oxygen <=> 2-Hydroxy-6-oxoocta-2,4,7-trienoate (R05404, EC 1.13.11.2). Catalysed by catechol 2,3-dioxygenase: BB934_07300.
2-Methylpropanoyl-CoA <=> 2-Methylprop-2-enoyl-CoA. 2-Methylpropanoyl-CoA + Acceptor <=> 2-Methylprop-2-enoyl-CoA + Reduced acceptor (R02661, EC 1.3.8.7). Catalysed by acyl-CoA dehydrogenase: BB934_00625, BB934_20045, BB934_22850, BB934_23680.
2-Methylprop-2-enoyl-CoA <=> (S)-3-Hydroxyisobutyryl-CoA. 2-Methylprop-2-enoyl-CoA + H2O <=> (S)-3-Hydroxyisobutyryl-CoA (R04224, EC 4.2.1.17). Catalysed by enoyl-CoA hydratase: BB934_11470; 3-hydroxyacyl-CoA dehydrogenase / enoyl-CoA hydratase / 3-hydroxybutyryl-CoA epimerase: BB934_07640.
(S)-3-Hydroxyisobutyrate <=> (S)-Methylmalonate semialdehyde. (S)-3-Hydroxyisobutyrate + NAD+ <=> (S)-Methylmalonate semialdehyde + NADH + H+ (R05066, EC 1.1.1.31). Catalysed by 3-hydroxyisobutyrate dehydrogenase: BB934_04220, BB934_10730.
(S)-Methylmalonate semialdehyde <=> Propanoyl-CoA. (S)-Methylmalonate semialdehyde + CoA + NAD+ <=> Propanoyl-CoA + CO2 + NADH + H+ (R00935, EC 1.2.1.27). Catalysed by malonate-semialdehyde dehydrogenase (acetylating) / methylmalonate-semialdehyde dehydrogenase: BB934_10705.
(S)-Methylmalonate semialdehyde <=> Methylmalonate. (S)-Methylmalonate semialdehyde + NAD+ + H2O <=> Methylmalonate + NADH + H+ (R03869, EC 1.2.1.3). Catalysed by aldehyde dehydrogenase (NAD+): BB934_22530, BB934_23695, BB934_36160, BB934_41980.
(S)-Methylmalonate semialdehyde <=> L-3-Aminoisobutanoate. L-Alanine + (S)-Methylmalonate semialdehyde <=> Pyruvate + L-3-Aminoisobutanoate (R04187, EC 2.6.1.18). Catalysed by beta-alanine--pyruvate transaminase: BB934_06740.
2-Methylpropanoyl-CoA <=> [Dihydrolipoyllysine-residue (2-methylpropanoyl)transferase] S-(2-methylpropanoyl)dihydrolipoyllysine. 2-Methylpropanoyl-CoA + Enzyme N6-(dihydrolipoyl)lysine <=> CoA + [Dihydrolipoyllysine-residue (2-methylpropanoyl)transferase] S-(2-methylpropanoyl)dihydrolipoyllysine (R02662, EC 2.3.1.168). Catalysed by 2-oxoisovalerate dehydrogenase E2 component (dihydrolipoyl transacylase): BB934_16040.
Phenylpyruvate <=> 2-Hydroxyphenylacetate. Phenylpyruvate + Oxygen <=> 2-Hydroxyphenylacetate + CO2 (R01372, EC 1.13.11.27). Catalysed by 4-hydroxyphenylpyruvate dioxygenase: BB934_22595.
D-Phenylalanine <=> Phenylpyruvate. D-Phenylalanine + 2-Oxoglutarate <=> Phenylpyruvate + D-Glutamate (R01582, EC 2.6.1.21). Catalysed by D-alanine transaminase: BB934_17730.
2-Phenylacetamide <=> Phenylacetic acid. 2-Phenylacetamide + H2O <=> Phenylacetic acid + Ammonia (R02540, EC 3.5.1.4). Catalysed by amidase: BB934_03390, BB934_10580, BB934_28740, BB934_29025.
Benzene-1,2,4-triol <=> 2-Maleylacetate. Benzene-1,2,4-triol + Oxygen <=> 2-Maleylacetate (R03891, EC 1.13.11.37). Catalysed by hydroxyquinol 1,2-dioxygenase: BB934_02275.
Benzene-1,2,4-triol <=> 3-Hydroxy-cis,cis-muconate. Benzene-1,2,4-triol + Oxygen <=> 3-Hydroxy-cis,cis-muconate (R04061, EC 1.13.11.37). Catalysed by hydroxyquinol 1,2-dioxygenase: BB934_02275.
3-Fumarylpyruvate <=> Fumarate + Pyruvate. 3-Fumarylpyruvate + H2O <=> Fumarate + Pyruvate (R01085, EC 3.7.1.20). Catalysed by fumarylpyruvate hydrolase: BB934_09950, BB934_18010.
L-Phenylalanine <=> N-Acetyl-L-phenylalanine. Acetyl-CoA + L-Phenylalanine <=> CoA + N-Acetyl-L-phenylalanine (R00693, EC 2.3.1.53). Catalysed by L-phenylalanine/L-methionine N-acetyltransferase: BB934_06040.
L-Phenylalanine <=> Phenethylamine. L-Phenylalanine <=> Phenethylamine + CO2 (R00699, EC 4.1.1.28). Catalysed by aromatic-L-amino-acid/L-tryptophan decarboxylase: BB934_25625, BB934_44785.
Mandelonitrile <=> Prunasin. Prunasin + H2O <=> Mandelonitrile + D-Glucose (R02558, EC 3.2.1.21). Catalysed by beta-glucosidase: BB934_14375; beta-glucosidase: BB934_00055, BB934_24955.
Prunasin <=> Amygdalin. Prunasin + D-Glucose <=> Amygdalin + H2O (R02985, EC 3.2.1.21). Catalysed by beta-glucosidase: BB934_14375; beta-glucosidase: BB934_00055, BB934_24955.
Isoquercitrin <=> Rutin. Rutin + H2O <=> Isoquercitrin + beta-L-Rhamnose (R13063, EC 3.2.1.40). Catalysed by alpha-L-rhamnosidase: BB934_43380.
Quercetin <=> Isoquercitrin. Isoquercitrin + H2O <=> Quercetin + beta-D-Glucose (R13065, EC 3.2.1.21). Catalysed by beta-glucosidase: BB934_14375; beta-glucosidase: BB934_00055, BB934_24955.
4-Hydroxy-3-methoxy-benzaldehyde <=> Vanillate. 4-Hydroxy-3-methoxy-benzaldehyde + NAD+ + H2O <=> Vanillate + NADH + H+ (R05699, EC 1.2.1.67). Catalysed by vanillin dehydrogenase: BB934_00370.
Itaconate <=> Itaconyl-CoA. ATP + Itaconate + CoA <=> ADP + Orthophosphate + Itaconyl-CoA (R02404, EC 6.2.1.5). Catalysed by succinyl-CoA synthetase alpha subunit: BB934_14055; succinyl-CoA synthetase beta subunit: BB934_14050.
Glycerone phosphate <=> Methylglyoxal. Glycerone phosphate <=> Methylglyoxal + Orthophosphate (R01016, EC 4.2.3.3). Catalysed by methylglyoxal synthase: BB934_17195.
2-Deoxy-5-keto-D-gluconic acid 6-phosphate <=> 2-Deoxy-5-keto-D-gluconic acid. 2-Deoxy-5-keto-D-gluconic acid + ATP <=> 2-Deoxy-5-keto-D-gluconic acid 6-phosphate + ADP (R05661, EC 2.7.1.92). Catalysed by 5-dehydro-2-deoxygluconokinase: BB934_10830.
D-Ribulose 5-phosphate <=> D-Ribulose. ATP + D-Ribulose <=> ADP + D-Ribulose 5-phosphate (R01526, EC 2.7.1.16, 2.7.1.47). Catalysed by L-ribulokinase: BB934_25375; D-ribulokinase: BB934_08210.
D-Ribulose <=> Ribitol. Ribitol + NAD+ <=> D-Ribulose + NADH + H+ (R01895, EC 1.1.1.56). Catalysed by ribitol 2-dehydrogenase: BB934_08205.
GTP <=> GMP. GTP + H2O <=> GMP + Diphosphate (R00426, EC 3.6.1.9). Catalysed by nucleoside triphosphate diphosphatase: BB934_00020.
